A KEGG organism pathway
Organism: Desulfomicrobium baculatum (Prokaryotes > Bacteria > Thermodesulfobacteriota > Desulfomicrobium) (part 4 of 6)
Projected from a reference pathway through KEGG orthologs, so not all of it need apply to this organism.

Reaction sequence 59 (genes listed for only part of it)
Step 4: 1-Deoxy-D-xylulose 5-phosphate + Iminoglycine + Thiocarboxy-[sulfur-carrier protein] <=> 2-[(2R,5Z)-2-Carboxy-4-methylthiazol-5(2H)-ylidene]ethyl phosphate. 1-Deoxy-D-xylulose 5-phosphate + Iminoglycine + Thiocarboxy-[sulfur-carrier protein] <=> 2-[(2R,5Z)-2-Carboxy-4-methylthiazol-5(2H)-ylidene]ethyl phosphate + Sulfur-carrier protein + 2 H2O (R10247, EC 2.8.1.10). Catalysed by thiazole synthase: Dbac_0776.
Step 5: 2-[(2R,5Z)-2-Carboxy-4-methylthiazol-5(2H)-ylidene]ethyl phosphate <=> 2-(2-Carboxy-4-methylthiazol-5-yl)ethyl phosphate. Reaction R09977. No gene is listed for this step.
Step 6: New starting compound: Aminoimidazole ribotide <=> 4-Amino-2-methyl-5-(phosphooxymethyl)pyrimidine. Reaction R03472. No gene is listed for this step.
Step 7: 4-Amino-2-methyl-5-(phosphooxymethyl)pyrimidine <=> 4-Amino-5-hydroxymethyl-2-methylpyrimidine diphosphate. Reaction R04509 (Dbac_0928), as in step 3 of reaction sequence 28.
Step 8: 4-Amino-5-hydroxymethyl-2-methylpyrimidine diphosphate + 2-(2-Carboxy-4-methylthiazol-5-yl)ethyl phosphate <=> Thiamin monophosphate. 4-Amino-5-hydroxymethyl-2-methylpyrimidine diphosphate + 2-(2-Carboxy-4-methylthiazol-5-yl)ethyl phosphate <=> Thiamin monophosphate + Diphosphate + CO2 (R10712, EC 2.5.1.3). Catalysed by thiamine-phosphate pyrophosphorylase: Dbac_0773, Dbac_0929.
Step 9: Thiamin monophosphate <=> Thiamin diphosphate. Reaction R00617. No gene is listed for this step.

Reaction sequence 60 (genes listed for only part of it)
Step 1: Phosphoenolpyruvate + D-Erythrose 4-phosphate <=> 2-Dehydro-3-deoxy-D-arabino-heptonate 7-phosphate. Reaction R01826. No gene is listed for this step.
Step 2: 2-Dehydro-3-deoxy-D-arabino-heptonate 7-phosphate <=> 3-Dehydroquinate. Reaction R03083. No gene is listed for this step.
Step 3: 3-Dehydroquinate <=> 3-Dehydroshikimate. 3-Dehydroquinate <=> 3-Dehydroshikimate + H2O (R03084, EC 4.2.1.10). Catalysed by 3-dehydroquinate dehydratase II: Dbac_2481.
Step 4: 3-Dehydroshikimate <=> Shikimate. Reaction R02413. No gene is listed for this step.
Step 5: Shikimate <=> Shikimate 3-phosphate. ATP + Shikimate <=> ADP + Shikimate 3-phosphate (R02412, EC 2.7.1.71). Catalysed by shikimate kinase: Dbac_0517, Dbac_1377.
Step 6: Shikimate 3-phosphate <=> 5-O-(1-Carboxyvinyl)-3-phosphoshikimate. Phosphoenolpyruvate + Shikimate 3-phosphate <=> Orthophosphate + 5-O-(1-Carboxyvinyl)-3-phosphoshikimate (R03460, EC 2.5.1.19). Catalysed by 3-phosphoshikimate 1-carboxyvinyltransferase: Dbac_2810.
Step 7: 5-O-(1-Carboxyvinyl)-3-phosphoshikimate <=> Chorismate. 5-O-(1-Carboxyvinyl)-3-phosphoshikimate <=> Chorismate + Orthophosphate (R01714, EC 4.2.3.5). Catalysed by chorismate synthase: Dbac_2877.

Reaction sequence 61 (genes listed for only part of it)
Step 1: Acetyl-CoA <=> Malonyl-CoA. ATP + Acetyl-CoA + HCO3- <=> ADP + Orthophosphate + Malonyl-CoA (R00742, EC 6.4.1.2). Catalysed by acetyl-CoA carboxylase carboxyl transferase subunit alpha: Dbac_0322.
Step 2: Malonyl-CoA <=> Malonyl-[acyl-carrier protein]. Malonyl-CoA + Acyl-carrier protein <=> CoA + Malonyl-[acyl-carrier protein] (R01626, EC 2.3.1.39). Catalysed by [acyl-carrier-protein] S-malonyltransferase: Dbac_1606.
Step 3: From the substrate of step 1: Acetyl-CoA <=> Acetyl-[acyl-carrier protein]. Reaction R01624. No gene is listed for this step.
Step 4: Acetyl-[acyl-carrier protein] + Malonyl-[acyl-carrier protein] <=> Acetoacetyl-[acp]. Reaction R04355 (Dbac_0065, Dbac_1120), as in step 1 of reaction sequence 1.
- Alternative to steps 3-4: Acetyl-CoA + Malonyl-[acyl-carrier protein] <=> Acetoacetyl-[acp]. Acetyl-CoA + Malonyl-[acyl-carrier protein] <=> Acetoacetyl-[acp] + CoA + CO2 (R10707, EC 2.3.1.180). Catalysed by 3-oxoacyl-[acyl-carrier-protein] synthase III: Dbac_0068.

Reaction sequence 62 (genes listed for only part of it)
Step 1: GTP <=> (8S)-3',8-Cyclo-7,8-dihydroguanosine 5'-triphosphate. GTP + S-Adenosyl-L-methionine + Reduced acceptor <=> (8S)-3',8-Cyclo-7,8-dihydroguanosine 5'-triphosphate + 5'-Deoxyadenosine + L-Methionine + Acceptor (R09394, EC 4.1.99.22). Catalysed by GTP 3',8-cyclase: Dbac_0240.
Step 2: (8S)-3',8-Cyclo-7,8-dihydroguanosine 5'-triphosphate <=> Precursor Z. (8S)-3',8-Cyclo-7,8-dihydroguanosine 5'-triphosphate + H2O <=> Precursor Z + Diphosphate (R11372, EC 4.6.1.17). Catalysed by cyclic pyranopterin monophosphate synthase: Dbac_3477.
Step 3: Precursor Z <=> Molybdopterin. Reaction R09395. No gene is listed for this step.
Step 4: Molybdopterin <=> Adenylated molybdopterin. ATP + Molybdopterin <=> Diphosphate + Adenylated molybdopterin (R09726, EC 2.7.7.75). Catalysed by molybdopterin adenylyltransferase: Dbac_3119.
Step 5: Adenylated molybdopterin <=> Molybdoenzyme molybdenum cofactor. Adenylated molybdopterin + Molybdate <=> Molybdoenzyme molybdenum cofactor + AMP + H2O (R09735, EC 2.10.1.1). Catalysed by molybdopterin molybdotransferase: Dbac_0984, Dbac_0985.

Reaction sequence 63 (genes listed for only part of it)
Step 1: AMP <=> IMP. Reaction R00181. No gene is listed for this step.
Step 2: IMP <=> Inosine. IMP + H2O <=> Inosine + Orthophosphate (R01126, EC 3.1.3.5). Catalysed by 5'/3'-nucleotidase: Dbac_0091; 5'-nucleotidase / UDP-sugar diphosphatase: Dbac_0558, Dbac_1176.
Step 3: From the substrate of step 1: AMP <=> Adenosine. AMP + H2O <=> Adenosine + Orthophosphate (R00183, EC 3.1.3.5). Catalysed by 5'/3'-nucleotidase: Dbac_0091; 5'-nucleotidase / UDP-sugar diphosphatase: Dbac_0558, Dbac_1176.
Step 4: Adenosine <=> Inosine. Adenosine + H2O <=> Inosine + Ammonia (R01560, EC 3.5.4.4). Catalysed by purine-nucleoside/S-methyl-5'-thioadenosine phosphorylase / adenosine deaminase: Dbac_0693.
Step 5: Inosine <=> Hypoxanthine. Inosine + Orthophosphate <=> Hypoxanthine + alpha-D-Ribose 1-phosphate (R01863, EC 2.4.2.1). Catalysed by purine-nucleoside phosphorylase: Dbac_0320; purine-nucleoside/S-methyl-5'-thioadenosine phosphorylase / adenosine deaminase: Dbac_0693; purine/pyrimidine-nucleoside phosphorylase: Dbac_0761.
Step 6: Hypoxanthine <=> Xanthine. Reaction R01768 or R01769. No gene is listed for this step.
Step 7: Xanthine <=> Urate. Reaction R02103 or R02107. No gene is listed for this step.

Reaction sequence 64
Step 1: Chorismate <=> Prephenate (R01715, EC 5.4.99.5). Catalysed by chorismate mutase / prephenate dehydratase: Dbac_2809.
Step 2: Prephenate <=> 3-(4-Hydroxyphenyl)pyruvate. Prephenate + NAD+ <=> 3-(4-Hydroxyphenyl)pyruvate + CO2 + NADH + H+ (R01728, EC 1.3.1.12). Catalysed by prephenate dehydrogenase: Dbac_2811.
Step 3: 3-(4-Hydroxyphenyl)pyruvate <=> L-Tyrosine. L-Tyrosine + 2-Oxoglutarate <=> 3-(4-Hydroxyphenyl)pyruvate + L-Glutamate (R00734, EC 2.6.1.1, 2.6.1.9). Catalysed by aspartate aminotransferase: Dbac_2014, Dbac_2987; histidinol-phosphate aminotransferase: Dbac_0507; aspartate aminotransferase: Dbac_3303.

Reaction sequence 65 (genes listed for only part of it)
Step 1: L-Glutamate <=> 4-Aminobutanoate. Reaction R00261. No gene is listed for this step.
Step 2: 4-Aminobutanoate <=> Succinate semialdehyde. 4-Aminobutanoate + 2-Oxoglutarate <=> Succinate semialdehyde + L-Glutamate (R01648, EC 2.6.1.19). Catalysed by 4-aminobutyrate aminotransferase / (S)-3-amino-2-methylpropionate transaminase / 5-aminovalerate transaminase: Dbac_2000.
Step 3: Succinate semialdehyde <=> Succinate. Succinate semialdehyde + NAD+ + H2O <=> Succinate + NADH + H+ (R00713, EC 1.2.1.16). Catalysed by succinate-semialdehyde dehydrogenase / glutarate-semialdehyde dehydrogenase: Dbac_2142. Alternatively: Succinate semialdehyde + NADP+ + H2O <=> Succinate + NADPH + H+ (R00714, EC 1.2.1.16, 1.2.1.79). Catalysed by succinate-semialdehyde dehydrogenase / glutarate-semialdehyde dehydrogenase: Dbac_2142.

Reaction sequence 66 (genes listed for only part of it)
Step 1: L-Methionine <=> S-Adenosyl-L-methionine. Orthophosphate + Diphosphate + S-Adenosyl-L-methionine <=> ATP + L-Methionine + H2O (R00177, EC 2.5.1.6). Catalysed by S-adenosylmethionine synthetase: Dbac_2303.
Step 2: S-Adenosyl-L-methionine <=> S-Adenosyl-L-homocysteine. S-Adenosyl-L-methionine + DNA cytosine <=> S-Adenosyl-L-homocysteine + 5-Methylcytosine in DNA (R04858, EC 2.1.1.37). Catalysed by DNA (cytosine-5)-methyltransferase 1: Dbac_0891.
Step 3: S-Adenosyl-L-homocysteine <=> L-Homocysteine. S-Adenosyl-L-homocysteine + H2O <=> Adenosine + L-Homocysteine (R00192, EC 3.13.2.1). Catalysed by adenosylhomocysteinase: Dbac_2304.
Step 4: L-Serine + L-Homocysteine <=> L-Cystathionine. Reaction R01290. No gene is listed for this step.

Reaction sequence 67 (genes listed for only part of it)
Step 1: L-Arginine <=> Agmatine. L-Arginine <=> Agmatine + CO2 (R00566, EC 4.1.1.19). Catalysed by arginine decarboxylase: Dbac_2321.
Step 2: Agmatine <=> Putrescine. Agmatine + H2O <=> Putrescine + Urea (R01157, EC 3.5.3.11). Catalysed by agmatinase: Dbac_1609.
Step 3: New starting compound: S-Adenosyl-L-methionine <=> S-Adenosylmethioninamine. Reaction R00178. No gene is listed for this step.
Step 4: S-Adenosylmethioninamine + Putrescine <=> Spermidine. S-Adenosylmethioninamine + Putrescine <=> 5'-Methylthioadenosine + Spermidine (R01920, EC 2.5.1.16). Catalysed by spermidine synthase: Dbac_0899.

Reaction sequence 68 (genes listed for only part of it)
Step 1: Pyruvate <=> (R)-2-Methylmalate. Reaction R07399. No gene is listed for this step.
Step 2: (R)-2-Methylmalate <=> 2-Methylmaleate. (R)-2-Methylmalate <=> 2-Methylmaleate + H2O (R03896, EC 4.2.1.35). Catalysed by 3-isopropylmalate/(R)-2-methylmalate dehydratase large subunit: Dbac_1742; 3-isopropylmalate/(R)-2-methylmalate dehydratase small subunit: Dbac_1741.
Step 3: 2-Methylmaleate <=> D-erythro-3-Methylmalate. 2-Methylmaleate + H2O <=> D-erythro-3-Methylmalate (R03898, EC 4.2.1.35). Catalysed by 3-isopropylmalate/(R)-2-methylmalate dehydratase large subunit: Dbac_1742; 3-isopropylmalate/(R)-2-methylmalate dehydratase small subunit: Dbac_1741.
Step 4: D-erythro-3-Methylmalate <=> 2-Oxobutanoate. 2-Oxobutanoate + CO2 + NADH + H+ <=> D-erythro-3-Methylmalate + NAD+ (R00994, EC 1.1.1.85). Catalysed by 3-isopropylmalate dehydrogenase: Dbac_1740.

Reaction sequence 69 (genes listed for only part of it)
Step 1: D-Glucose 1-phosphate <=> UDP-glucose. Reaction R00289 (Dbac_0258, Dbac_1508), as in step 3 of reaction sequence 32.
Step 2: UDP-glucose <=> Amylose. Reaction R00292. No gene is listed for this step.
Step 3: From the substrate of step 1: D-Glucose 1-phosphate <=> ADP-glucose. Reaction R00948. No gene is listed for this step.
Step 4: ADP-glucose <=> Amylose. ADP-glucose + Amylose <=> ADP + Amylose (R02421, EC 2.4.1.21). Catalysed by starch synthase: Dbac_0106.
Step 5: Amylose <=> Starch (R02110, EC 2.4.1.18). Catalysed by 1,4-alpha-glucan branching enzyme: Dbac_2960.

Reaction sequence 70 (genes listed for only part of it)
Step 1: UDP-N-acetyl-alpha-D-glucosamine <=> UDP-N-acetyl-2-amino-2-deoxy-D-glucuronate. Reaction R00421 (Dbac_3008), as in step 1 of reaction sequence 29.
Step 2: UDP-N-acetyl-2-amino-2-deoxy-D-glucuronate <=> UDP-2-acetamido-2-deoxy-alpha-D-ribo-hex-3-uluronate. UDP-N-acetyl-2-amino-2-deoxy-D-glucuronate + NAD+ <=> UDP-2-acetamido-2-deoxy-alpha-D-ribo-hex-3-uluronate + NADH + H+ (R10140, EC 1.1.1.335). Catalysed by UDP-N-acetyl-2-amino-2-deoxyglucuronate dehydrogenase: Dbac_3255.
Step 3: UDP-2-acetamido-2-deoxy-alpha-D-ribo-hex-3-uluronate <=> UDP-2-acetamido-3-amino-2,3-dideoxy-alpha-D-glucuronate. Reaction R10141. No gene is listed for this step.
Step 4: UDP-2-acetamido-3-amino-2,3-dideoxy-alpha-D-glucuronate <=> UDP-2,3-diacetamido-2,3-dideoxy-alpha-D-glucuronate. Acetyl-CoA + UDP-2-acetamido-3-amino-2,3-dideoxy-alpha-D-glucuronate <=> CoA + UDP-2,3-diacetamido-2,3-dideoxy-alpha-D-glucuronate (R10100, EC 2.3.1.201). Catalysed by UDP-2-acetamido-3-amino-2,3-dideoxy-glucuronate N-acetyltransferase: Dbac_3256.
Step 5: UDP-2,3-diacetamido-2,3-dideoxy-alpha-D-glucuronate <=> UDP-2,3-diacetamido-2,3-dideoxy-alpha-D-mannuronate. Reaction R09600. No gene is listed for this step.

Reaction sequence 71
Step 1: Starch <=> D-Glucose 1-phosphate. Starch + Orthophosphate <=> Amylose + D-Glucose 1-phosphate (R02111, EC 2.4.1.1). Catalysed by glycogen phosphorylase: Dbac_1498, Dbac_2874; 4-alpha-glucanotransferase: Dbac_2959.
Step 2: D-Glucose 1-phosphate <=> D-Glucose 6-phosphate (R08639, EC 5.4.2.2). Catalysed by phosphoglucomutase: Dbac_0755.

Reaction sequence 72 (genes listed for only part of it)
Step 1: GMP <=> Guanosine. GMP + H2O <=> Guanosine + Orthophosphate (R01227, EC 3.1.3.5). Catalysed by 5'/3'-nucleotidase: Dbac_0091; 5'-nucleotidase / UDP-sugar diphosphatase: Dbac_0558, Dbac_1176.
Step 2: Guanosine <=> Guanine. Guanosine + Orthophosphate <=> Guanine + alpha-D-Ribose 1-phosphate (R02147, EC 2.4.2.1). Catalysed by purine-nucleoside phosphorylase: Dbac_0320; purine-nucleoside/S-methyl-5'-thioadenosine phosphorylase / adenosine deaminase: Dbac_0693; purine/pyrimidine-nucleoside phosphorylase: Dbac_0761.
Step 3: Guanine <=> Xanthine. Reaction R01676. No gene is listed for this step.
Step 4: Xanthine <=> Urate. Reaction R02103 or R02107. No gene is listed for this step.

Reaction sequence 73 (genes listed for only part of it)
Step 1: Sedoheptulose 7-phosphate <=> D-glycero-alpha-D-manno-Heptose 7-phosphate (R09769, EC 5.3.1.28). Catalysed by D-sedoheptulose 7-phosphate isomerase: Dbac_0523.
Step 2: D-glycero-alpha-D-manno-Heptose 7-phosphate <=> D-glycero-alpha-D-manno-Heptose 1,7-bisphosphate. Reaction R09770. No gene is listed for this step.
Step 3: D-glycero-alpha-D-manno-Heptose 1,7-bisphosphate <=> D-glycero-alpha-D-manno-Heptose 1-phosphate. D-glycero-alpha-D-manno-Heptose 1,7-bisphosphate + H2O <=> D-glycero-alpha-D-manno-Heptose 1-phosphate + Orthophosphate (R09771, EC 3.1.3.83). Catalysed by D-glycero-D-manno-heptose 1,7-bisphosphate phosphatase: Dbac_2510.
Step 4: D-glycero-alpha-D-manno-Heptose 1-phosphate <=> GDP-D-glycero-alpha-D-manno-heptose. Reaction R09772. No gene is listed for this step.

Reaction sequence 74 (genes listed for only part of it)
Step 1: D-Glucose 1-phosphate <=> CDP-glucose. CTP + D-Glucose 1-phosphate <=> Diphosphate + CDP-glucose (R00956, EC 2.7.7.33). Catalysed by glucose-1-phosphate cytidylyltransferase: Dbac_1873.
Step 2: CDP-glucose <=> CDP-4-dehydro-6-deoxy-D-glucose. CDP-glucose <=> CDP-4-dehydro-6-deoxy-D-glucose + H2O (R02426, EC 4.2.1.45). Catalysed by CDP-glucose 4,6-dehydratase: Dbac_1872.
Step 3: CDP-4-dehydro-6-deoxy-D-glucose <=> CDP-4-dehydro-3,6-dideoxy-D-glucose. Reaction R03391 or R03392. No gene is listed for this step.
Step 4: CDP-4-dehydro-3,6-dideoxy-D-glucose <=> CDP-abequose. Reaction R08711. No gene is listed for this step.

Further reactions
- 2-Hydroxymuconate <=> gamma-Oxalocrotonate (R03966, EC 5.3.2.6). Catalysed by 4-oxalocrotonate tautomerase: Dbac_0959.
- 2-Hydroxy-5-methyl-cis,cis-muconate <=> 2-Oxo-5-methyl-cis-muconate (R05389, EC 5.3.2.6). Catalysed by 4-oxalocrotonate tautomerase: Dbac_0959.
- 2-Oxoglutarate + Acetyl-CoA <=> (R)-2-Hydroxybutane-1,2,4-tricarboxylate. Acetyl-CoA + H2O + 2-Oxoglutarate <=> (R)-2-Hydroxybutane-1,2,4-tricarboxylate + CoA (R00271, EC 2.3.3.14). Catalysed by homocitrate synthase NifV: Dbac_0833.
- 2-Oxoglutarate <=> L-Glutamate. L-Glutamate + NADP+ + H2O <=> 2-Oxoglutarate + Ammonia + NADPH + H+ (R00248, EC 1.4.1.13, 1.4.1.4). Catalysed by glutamate dehydrogenase (NADP+): Dbac_3443; glutamate synthase (NADPH) large chain: Dbac_1371, Dbac_1640; glutamate synthase (NADPH) small chain: Dbac_0597, Dbac_0617.
- 5'-Methylthioadenosine <=> S-Methyl-5-thio-D-ribose 1-phosphate. 5'-Methylthioadenosine + Orthophosphate <=> Adenine + S-Methyl-5-thio-D-ribose 1-phosphate (R01402, EC 2.4.2.28). Catalysed by purine-nucleoside/S-methyl-5'-thioadenosine phosphorylase / adenosine deaminase: Dbac_0693.
- S-Methyl-5-thio-D-ribose 1-phosphate <=> S-Methyl-5-thio-D-ribulose 1-phosphate (R04420, EC 5.3.1.23). Catalysed by methylthioribose-1-phosphate isomerase: Dbac_0191.
- trans-Anhydromevalonate 5-phosphate <=> Isopentenyl phosphate. trans-Anhydromevalonate 5-phosphate <=> Isopentenyl phosphate + CO2 (R12895, EC 4.1.1.126). Catalysed by flavin prenyltransferase: Dbac_1232.
- 5-Aminopentanoate <=> 5-Oxopentanoate. 5-Aminopentanoate + 2-Oxoglutarate <=> 5-Oxopentanoate + L-Glutamate (R02274, EC 2.6.1.48). Catalysed by 4-aminobutyrate aminotransferase / (S)-3-amino-2-methylpropionate transaminase / 5-aminovalerate transaminase: Dbac_2000.
- 5-Oxopentanoate <=> Glutarate. 5-Oxopentanoate + NAD+ + H2O <=> Glutarate + NADH + H+ (R02401, EC 1.2.1.20). Catalysed by succinate-semialdehyde dehydrogenase / glutarate-semialdehyde dehydrogenase: Dbac_2142.
- L-2-Aminoadipate <=> 2-Oxoadipate. L-2-Aminoadipate + 2-Oxoglutarate <=> 2-Oxoadipate + L-Glutamate (R01939, EC 2.6.1.39). Catalysed by 2-aminoadipate transaminase: Dbac_3055.
- 2-Phosphoglycolate <=> Glycolate. 2-Phosphoglycolate + H2O <=> Glycolate + Orthophosphate (R01334, EC 3.1.3.18). Catalysed by phosphoglycolate phosphatase: Dbac_0404, Dbac_1144.
- Glycolate + Oxygen <=> Glyoxylate + Hydrogen peroxide (R00475, EC 1.1.3.15). Catalysed by glycolate dehydrogenase FAD-linked subunit: Dbac_1046; glycolate dehydrogenase iron-sulfur subunit: Dbac_1047.
- Glyoxylate + L-Glutamate <=> 2-Oxoglutarate + Glycine. Glycine + 2-Oxoglutarate <=> Glyoxylate + L-Glutamate (R00372, EC 2.6.1.-). Catalysed by 2-aminoadipate transaminase: Dbac_3055.
- Glyoxylate <=> Glycine. L-Alanine + Glyoxylate <=> Pyruvate + Glycine (R00369, EC 2.6.1.-). Catalysed by 2-aminoadipate transaminase: Dbac_3055.
- Uridine <=> alpha-D-Ribose 1-phosphate. Uridine + Orthophosphate <=> Uracil + alpha-D-Ribose 1-phosphate (R01876, EC 2.4.2.2, 2.4.2.3). Catalysed by uridine phosphorylase: Dbac_1592; purine/pyrimidine-nucleoside phosphorylase: Dbac_0761.
- D-Ribulose 1-phosphate <=> Glycerone phosphate. D-Ribulose 1-phosphate <=> Glycerone phosphate + Glycolaldehyde (R12696, EC 4.1.2.17). Catalysed by L-fuculose-phosphate aldolase: Dbac_2472.
- 1,4-Dihydroxy-2-naphthoate + all-trans-Polyprenyl diphosphate <=> Demethylmenaquinol. all-trans-Polyprenyl diphosphate + 1,4-Dihydroxy-2-naphthoate <=> Demethylmenaquinol + Diphosphate + CO2 (R10757, EC 2.5.1.74). Catalysed by 1,4-dihydroxy-2-naphthoate polyprenyltransferase: Dbac_2918.
- Demethylmenaquinol <=> Menaquinol. Demethylmenaquinol + S-Adenosyl-L-methionine <=> Menaquinol + S-Adenosyl-L-homocysteine (R09736, EC 2.1.1.163). Catalysed by demethylmenaquinone methyltransferase / 2-methoxy-6-polyprenyl-1,4-benzoquinol methylase: Dbac_3007.
- 4-Hydroxybenzoate + all-trans-Polyprenyl diphosphate <=> 4-Hydroxy-3-polyprenylbenzoate. all-trans-Polyprenyl diphosphate + 4-Hydroxybenzoate <=> 4-Hydroxy-3-polyprenylbenzoate + Diphosphate (R05000, EC 2.5.1.39). Catalysed by 4-hydroxybenzoate polyprenyltransferase: Dbac_3374.
- 4-Hydroxy-3-polyprenylbenzoate <=> 2-Polyprenylphenol. 2-Polyprenylphenol + CO2 <=> 4-Hydroxy-3-polyprenylbenzoate (R04985, EC 4.1.1.98). Catalysed by 4-hydroxy-3-polyprenylbenzoate decarboxylase: Dbac_3015; flavin prenyltransferase: Dbac_1232.
- 2-Methoxy-6-all-trans-polyprenyl-1,4-benzoquinol <=> 5-Methoxy-2-methyl-3-(all-trans-polyprenyl)benzene-1,4-diol. S-Adenosyl-L-methionine + 2-Methoxy-6-all-trans-polyprenyl-1,4-benzoquinol <=> S-Adenosyl-L-homocysteine + 5-Methoxy-2-methyl-3-(all-trans-polyprenyl)benzene-1,4-diol (R09737, EC 2.1.1.201). Catalysed by demethylmenaquinone methyltransferase / 2-methoxy-6-polyprenyl-1,4-benzoquinol methylase: Dbac_3007.
- Phenylacetic acid <=> Phenylacetyl-CoA. ATP + Phenylacetic acid + CoA <=> AMP + Diphosphate + Phenylacetyl-CoA (R02539, EC 6.2.1.30). Catalysed by phenylacetate-CoA ligase: Dbac_0797, Dbac_1000, Dbac_1405.
- 3,4-Dihydroxy-L-phenylalanine <=> 4,5-seco-Dopa. 3,4-Dihydroxy-L-phenylalanine + Oxygen <=> 4,5-seco-Dopa (R08836, EC 1.13.11.-). Catalysed by 4,5-DOPA dioxygenase extradiol: Dbac_3451.
- L-Leucine <=> 4-Methyl-2-oxopentanoate. L-Leucine + 2-Oxoglutarate <=> 4-Methyl-2-oxopentanoate + L-Glutamate (R01090, EC 2.6.1.42). Catalysed by branched-chain amino acid aminotransferase: Dbac_0183, Dbac_0193, Dbac_1756.
- Oxaloacetate <=> L-Aspartate. L-Aspartate + 2-Oxoglutarate <=> Oxaloacetate + L-Glutamate (R00355, EC 2.6.1.1). Catalysed by aspartate aminotransferase: Dbac_2014, Dbac_2987; aspartate aminotransferase: Dbac_3303.
- Pyruvate <=> L-Alanine. L-Alanine + 2-Oxoglutarate <=> Pyruvate + L-Glutamate (R00258, EC 2.6.1.2). Catalysed by alanine-synthesizing transaminase: Dbac_1384.
- CO2 <=> Formylmethanofuran. Formylmethanofuran + 2 Oxidized ferredoxin + H2O <=> Methanofuran + 2 Reduced ferredoxin + CO2 + 2 H+ (R03015, EC 1.2.7.12). Catalysed by formylmethanofuran dehydrogenase subunit E: Dbac_0025, Dbac_1566.
- Coenzyme M 7-mercaptoheptanoylthreonine-phosphate heterodisulfide <=> Coenzyme B + Coenzyme M. Coenzyme B + Coenzyme M + 2 Oxidized ferredoxin <=> Coenzyme M 7-mercaptoheptanoylthreonine-phosphate heterodisulfide + 2 Reduced ferredoxin + 2 H+ (R11931, EC 1.8.7.3). Catalysed by heterodisulfide reductase subunit A2: Dbac_0850, Dbac_2345, Dbac_2348; heterodisulfide reductase subunit B2: Dbac_0849, Dbac_2343; heterodisulfide reductase subunit C2: Dbac_0848, Dbac_2344.
- Coenzyme M 7-mercaptoheptanoylthreonine-phosphate heterodisulfide <=> Coenzyme B + Coenzyme M. Coenzyme B + Coenzyme M + 2 Coenzyme F420 + 2 Reduced ferredoxin + 2 H+ <=> Coenzyme M 7-mercaptoheptanoylthreonine-phosphate heterodisulfide + 2 Reduced coenzyme F420 + 2 Oxidized ferredoxin (R11928, EC 1.8.98.4). Catalysed by heterodisulfide reductase subunit A2: Dbac_0850, Dbac_2345, Dbac_2348; heterodisulfide reductase subunit B2: Dbac_0849, Dbac_2343; heterodisulfide reductase subunit C2: Dbac_0848, Dbac_2344.
- Coenzyme M 7-mercaptoheptanoylthreonine-phosphate heterodisulfide <=> Coenzyme B + Coenzyme M. Coenzyme B + Coenzyme M + 2 Reduced ferredoxin + 2 H+ <=> Coenzyme M 7-mercaptoheptanoylthreonine-phosphate heterodisulfide + 2 Oxidized ferredoxin + 2 Hydrogen (R11943, EC 1.8.98.5). Catalysed by heterodisulfide reductase subunit A2: Dbac_0850, Dbac_2345, Dbac_2348; heterodisulfide reductase subunit B2: Dbac_0849, Dbac_2343; heterodisulfide reductase subunit C2: Dbac_0848, Dbac_2344; F420-non-reducing hydrogenase iron-sulfur subunit: Dbac_0851, Dbac_2347.
- Coenzyme M 7-mercaptoheptanoylthreonine-phosphate heterodisulfide <=> Coenzyme B + Coenzyme M. Coenzyme B + Coenzyme M + 2 Reduced ferredoxin + 2 CO2 + 2 H+ <=> Coenzyme M 7-mercaptoheptanoylthreonine-phosphate heterodisulfide + 2 Oxidized ferredoxin + 2 Formate (R11944, EC 1.8.98.6). Catalysed by formate dehydrogenase (coenzyme F420) beta subunit: Dbac_2346; heterodisulfide reductase subunit A2: Dbac_0850, Dbac_2345, Dbac_2348; heterodisulfide reductase subunit B2: Dbac_0849, Dbac_2343; heterodisulfide reductase subunit C2: Dbac_0848, Dbac_2344; F420-non-reducing hydrogenase iron-sulfur subunit: Dbac_0851, Dbac_2347.
- Anthraniloyl-CoA <=> 2-Methylquinolin-4-ol. Anthraniloyl-CoA + 2 Malonyl-CoA <=> 2-Methylquinolin-4-ol + 3 CO2 + 3 CoA (R12049, EC 2.3.1.-). Catalysed by acyl carrier protein: Dbac_0066, Dbac_1121.
- Indoleglycerol phosphate <=> Indole. Indoleglycerol phosphate <=> Indole + D-Glyceraldehyde 3-phosphate (R02340, EC 4.2.1.20). Catalysed by tryptophan synthase alpha chain: Dbac_2818; tryptophan synthase beta chain: Dbac_0961, Dbac_2817.
- D-4'-Phosphopantothenate <=> (R)-4'-Phosphopantothenoyl-L-cysteine. CTP + D-4'-Phosphopantothenate + L-Cysteine <=> CMP + Diphosphate + (R)-4'-Phosphopantothenoyl-L-cysteine (R04231, EC 6.3.2.5). Catalysed by phosphopantothenoylcysteine decarboxylase / phosphopantothenate---cysteine ligase: Dbac_3037.
- (R)-4'-Phosphopantothenoyl-L-cysteine <=> Pantetheine 4'-phosphate. (R)-4'-Phosphopantothenoyl-L-cysteine <=> Pantetheine 4'-phosphate + CO2 (R03269, EC 4.1.1.36). Catalysed by phosphopantothenoylcysteine decarboxylase / phosphopantothenate---cysteine ligase: Dbac_3037.
- Pantetheine 4'-phosphate <=> Dephospho-CoA. ATP + Pantetheine 4'-phosphate <=> Diphosphate + Dephospho-CoA (R03035, EC 2.7.7.3). Catalysed by pantetheine-phosphate adenylyltransferase: Dbac_0396.
- Nitrogen <=> Ammonia. 16 ATP + Nitrogen + 8 Reduced ferredoxin + 8 H+ + 16 H2O <=> 16 Orthophosphate + 16 ADP + 8 Oxidized ferredoxin + 2 Ammonia + Hydrogen (R05185, EC 1.18.6.1). Catalysed by nitrogenase molybdenum-iron protein alpha chain: Dbac_0837; nitrogenase iron protein NifH: Dbac_0834; nitrogenase molybdenum-iron protein beta chain: Dbac_0838.
- Hydroxylamine <=> Nitrite. Hydroxylamine + H2O + 4 Ferricytochrome c <=> Nitrite + 4 Ferrocytochrome c + 5 H+ (R10164, EC 1.7.2.6). Catalysed by hydroxylamine dehydrogenase: Dbac_0217.
- 7,8-Dihydroneopterin 3'-triphosphate <=> 6-Carboxy-5,6,7,8-tetrahydropterin. 7,8-Dihydroneopterin 3'-triphosphate + H2O <=> 6-Carboxy-5,6,7,8-tetrahydropterin + Acetaldehyde + Triphosphate (R09959, EC 4.1.2.50). Catalysed by 6-pyruvoyltetrahydropterin/6-carboxytetrahydropterin synthase: Dbac_0097.
- Acetate <=> Acetyl-CoA. ATP + Acetate + CoA <=> AMP + Diphosphate + Acetyl-CoA (R00235, EC 6.2.1.1). Catalysed by acetyl-CoA synthetase: Dbac_0109, Dbac_1478, Dbac_3166.
- Cadaverine <=> 5-Aminopentanal. Cadaverine + 2-Oxoglutarate <=> 5-Aminopentanal + L-Glutamate (R12214, EC 2.6.1.82). Catalysed by putrescine aminotransferase: Dbac_2006.
- Thiamin monophosphate <=> Thiamine. Thiamin monophosphate + H2O <=> Thiamine + Orthophosphate (R02135, EC 3.1.3.100). Catalysed by ribosome biogenesis GTPase / thiamine phosphate phosphatase: Dbac_0600.
- Thiamine <=> Thiamin diphosphate. ATP + Thiamine <=> AMP + Thiamin diphosphate (R00619, EC 2.7.6.2). Catalysed by thiamine pyrophosphokinase: Dbac_3421.
- (S)-Malate <=> Glyoxylate. (S)-Malate + CoA <=> Acetyl-CoA + H2O + Glyoxylate (R00472, EC 2.3.3.9). Catalysed by malate synthase: Dbac_2068.
- 7,8-Dihydroneopterin 3'-triphosphate <=> 6-Pyruvoyltetrahydropterin. 7,8-Dihydroneopterin 3'-triphosphate <=> 6-Pyruvoyltetrahydropterin + Triphosphate (R04286, EC 4.2.3.12). Catalysed by 6-pyruvoyltetrahydropterin/6-carboxytetrahydropterin synthase: Dbac_0097.
- Ammonia <=> L-Glutamine. ATP + L-Glutamate + Ammonia <=> ADP + Orthophosphate + L-Glutamine (R00253, EC 6.3.1.2). Catalysed by glutamine synthetase: Dbac_1496, Dbac_2819.
- D-Glyceraldehyde <=> D-Glycerate. D-Glyceraldehyde + H2O + Oxidized ferredoxin <=> D-Glycerate + H+ + Reduced ferredoxin (R08571, EC 1.2.7.5). Catalysed by aldehyde:ferredoxin oxidoreductase: Dbac_2001, Dbac_2007, Dbac_2054, Dbac_2150, Dbac_2323, Dbac_2970, Dbac_3328.
- O-Phospho-L-homoserine <=> L-Threonine. O-Phospho-L-homoserine + H2O <=> L-Threonine + Orthophosphate (R01466, EC 4.2.3.1). Catalysed by threonine synthase: Dbac_3375.
- Pantothenate <=> D-4'-Phosphopantothenate. ATP + Pantothenate <=> ADP + D-4'-Phosphopantothenate (R03018, EC 2.7.1.33). Catalysed by type III pantothenate kinase: Dbac_3221.
- L-Serine <=> Pyruvate. L-Serine <=> Pyruvate + Ammonia (R00220, EC 4.3.1.17). Catalysed by L-serine dehydratase: Dbac_0917.
- 8-Amino-7-(carboxyamino)nonanoate <=> Dethiobiotin. 8-Amino-7-(carboxyamino)nonanoate + ATP <=> Dethiobiotin + ADP + Orthophosphate (R12934, EC 6.3.3.3). Catalysed by dethiobiotin synthetase: Dbac_1117.
- 1D-myo-Inositol 3-phosphate <=> myo-Inositol. 1D-myo-Inositol 3-phosphate + H2O <=> myo-Inositol + Orthophosphate (R01187, EC 3.1.3.25). Catalysed by myo-inositol-1(or 4)-monophosphatase: Dbac_0780, Dbac_2161.
- (S)-Malate <=> Pyruvate + CO2. (S)-Malate + NADP+ <=> Pyruvate + CO2 + NADPH + H+ (R00216, EC 1.1.1.40). Catalysed by malate dehydrogenase (oxaloacetate-decarboxylating)(NADP+): Dbac_3061.
- 3'-Phosphoadenylyl sulfate <=> Sulfite. Thioredoxin + 3'-Phosphoadenylyl sulfate <=> Thioredoxin disulfide + Sulfite + Adenosine 3',5'-bisphosphate (R02021, EC 1.8.4.8). Catalysed by phosphoadenosine phosphosulfate reductase: Dbac_0931.
- Sulfite <=> Hydrogen sulfide. Hydrogen sulfide + 3 NADP+ + 3 H2O <=> Sulfite + 3 NADPH + 3 H+ (R00858, EC 1.8.1.2). Catalysed by anaerobic sulfite reductase subunit C: Dbac_1379.
- UDP-alpha-D-galactose <=> UDP-glucose. UDP-glucose <=> UDP-alpha-D-galactose (R00291, EC 5.1.3.2). Catalysed by UDP-glucose 4-epimerase: Dbac_0489, Dbac_3287.
- 1-Acyl-sn-glycerol 3-phosphate <=> Phosphatidate. Phosphatidate + CoA <=> 1-Acyl-sn-glycerol 3-phosphate + Acyl-CoA (R02241, EC 2.3.1.51). Catalysed by 1-acyl-sn-glycerol-3-phosphate acyltransferase: Dbac_3331.
- (S)-1-Pyrroline-5-carboxylate <=> L-Proline. L-Proline + NAD+ <=> (S)-1-Pyrroline-5-carboxylate + NADH + H+ (R01248, EC 1.5.1.2). Catalysed by pyrroline-5-carboxylate reductase: Dbac_2889.
- O-Phospho-L-serine <=> L-Serine. O-Phospho-L-serine + H2O <=> L-Serine + Orthophosphate (R00582, EC 3.1.3.3). Catalysed by phosphoserine phosphatase: Dbac_3017.
- Prephenate <=> Phenylpyruvate. Prephenate <=> Phenylpyruvate + H2O + CO2 (R01373, EC 4.2.1.51). Catalysed by chorismate mutase / prephenate dehydratase: Dbac_2809.
- Phenylpyruvate <=> L-Phenylalanine. L-Phenylalanine + 2-Oxoglutarate <=> Phenylpyruvate + L-Glutamate (R00694, EC 2.6.1.1, 2.6.1.9). Catalysed by aspartate aminotransferase: Dbac_2014, Dbac_2987; histidinol-phosphate aminotransferase: Dbac_0507; aspartate aminotransferase: Dbac_3303.
- L-Arogenate <=> L-Phenylalanine. L-Arogenate <=> L-Phenylalanine + H2O + CO2 (R00691, EC 4.2.1.51). Catalysed by chorismate mutase / prephenate dehydratase: Dbac_2809.
- L-Histidine <=> D-Histidine (R12313, EC 5.1.1.24). Catalysed by histidine racemase: Dbac_1615.
- UDP-glucuronate <=> UDP-D-xylose. UDP-glucuronate <=> UDP-D-xylose + CO2 (R01384, EC 4.1.1.35). Catalysed by UDP-glucuronate decarboxylase: Dbac_0129.
- Nitrite <=> Ammonia. Ammonia + 2 H2O + 6 Ferricytochrome c <=> Nitrite + 6 Ferrocytochrome c + 6 H+ (R05712, EC 1.7.2.2). Catalysed by nitrite reductase (cytochrome c-552): Nitrite reductase (cytochrome (Dbac_2097); cytochrome c nitrite reductase small subunit: Dbac_2096.
- GDP-4-dehydro-6-deoxy-D-mannose <=> GDP-L-fucose. GDP-L-fucose + NADP+ <=> GDP-4-dehydro-6-deoxy-D-mannose + NADPH + H+ (R05692, EC 1.1.1.271). Catalysed by GDP-L-fucose synthase: Dbac_2560, Dbac_3252, Dbac_3270.
- Hexadecanoic acid <=> Palmitoyl-CoA. ATP + Hexadecanoic acid + CoA <=> AMP + Palmitoyl-CoA + Diphosphate (R01280, EC 6.2.1.3). Catalysed by long-chain-fatty-acid---CoA ligase: Dbac_1611, Dbac_1690, Dbac_2282.
- Ubiquinone + NADH + H+ => Ubiquinol + NAD+. Ubiquinone + NADH + H+ + 4 H+ <=> Ubiquinol + NAD+ + 4 H+ (R11945, EC 7.1.1.2). Catalysed by NADH-quinone oxidoreductase subunit E: Dbac_0165; NADH-quinone oxidoreductase subunit F: Dbac_0166.
- D-Ribose 5-phosphate <=> 5-Phospho-alpha-D-ribose 1-diphosphate. ATP + D-Ribose 5-phosphate <=> AMP + 5-Phospho-alpha-D-ribose 1-diphosphate (R01049, EC 2.7.6.1). Catalysed by ribose-phosphate pyrophosphokinase: Dbac_0673.
- Thiosulfate <=> Sulfate. Thiosulfate + 5 H2O + 8 Ferricytochrome c <=> 2 Sulfate + 8 Ferrocytochrome c + 10 H+ (R10151). Catalysed by S-sulfosulfanyl-L-cysteine sulfohydrolase: Dbac_1173.
- D-Ribose 5-phosphate + D-Glyceraldehyde 3-phosphate + L-Glutamine <=> Pyridoxal phosphate. D-Ribose 5-phosphate + D-Glyceraldehyde 3-phosphate + L-Glutamine <=> Pyridoxal phosphate + L-Glutamate + 3 H2O + Orthophosphate (R10089, EC 4.3.3.6). Catalysed by pyridoxal 5'-phosphate synthase pdxS subunit: Dbac_0039; pyridoxal 5'-phosphate synthase pdxT subunit: Dbac_0040.
- 2-Oxoadipate <=> Glutaryl-CoA. 2-Oxoadipate + CoA + NAD+ <=> Glutaryl-CoA + CO2 + NADH + H+ (R01933, EC 1.2.1.-). Catalysed by dihydrolipoyl dehydrogenase: Dbac_0562.
- Sulfoacetaldehyde <=> 2-Hydroxyethanesulfonate. 2-Hydroxyethanesulfonate + NAD+ <=> Sulfoacetaldehyde + NADH + H+ (R13009, EC 1.1.1.433). Catalysed by sulfoacetaldehyde reductase (NADH): Dbac_1584.

The pathway described above: Metabolic pathways - Desulfomicrobium baculatum
KEGG pathway dba01100
